modelKMX_Amylase (edkerk/pcSecYeastSpecies): Reactions with no subsystem (part 41 of 106)
Organism: an organism or community that the file does not name
17128 reactions and 738 genes.

8613. r_KLMA_60556_SP_degradation
   27 ATP + 27 H2O + KLMA 60556 sp -> 27 H+ + 27 ADP + 27 phosphate + 2 L-glutamine + 2 L-aspartate + 3 L-alanine + 2 L-threonine + 3 L-methionine + 2 L-leucine + 2 L-isoleucine + 4 L-phenylalanine + L-tyrosine  (cytoplasm)

8614. r_KLMA_60557_subunit_degradation
   648 ATP + 648 H2O + KLMA 60557 subunit -> 648 H+ + 648 ADP + 648 phosphate + 32 L-glycine + 45 L-serine + 18 L-glutamate + 11 L-glutamine + 14 L-aspartate + 34 L-alanine + 17 L-asparagine + 9 L-arginine + 32 L-threonine + 11 L-cysteine + 10 L-tryptophan + 8 L-methionine + 46 L-leucine + 39 L-valine + 51 L-isoleucine + 27 L-lysine + 16 L-proline + 13 L-histidine + 39 L-phenylalanine + 28 L-tyrosine  (cytoplasm)

8615. r_KLMA_60558_SP_degradation
   27 ATP + 27 H2O + KLMA 60558 sp -> 27 H+ + 27 ADP + 27 phosphate + L-glycine + 5 L-serine + 5 L-glutamate + L-glutamine + 2 L-alanine + 2 L-asparagine + L-methionine + L-leucine + L-valine + L-lysine + L-phenylalanine  (cytoplasm)

8616. r_KLMA_70001_SP_degradation
   27 ATP + 27 H2O + KLMA 70001 sp -> 27 H+ + 27 ADP + 27 phosphate + L-glycine + 5 L-serine + 5 L-glutamate + L-glutamine + 2 L-alanine + 2 L-asparagine + L-methionine + L-leucine + L-valine + L-lysine + L-phenylalanine  (cytoplasm)

8617. r_KLMA_70003_SP_degradation
   27 ATP + 27 H2O + KLMA 70003 sp -> 27 H+ + 27 ADP + 27 phosphate + 4 L-serine + 3 L-glutamate + L-glutamine + 3 L-aspartate + L-threonine + L-methionine + 3 L-valine + L-isoleucine + 3 L-lysine + L-tyrosine  (cytoplasm)

8618. r_KLMA_70045_SP_degradation
   40 ATP + 40 H2O + KLMA 70045 sp -> 40 H+ + 40 ADP + 40 phosphate + 2 L-glycine + 4 L-serine + L-glutamate + L-glutamine + L-aspartate + L-alanine + L-arginine + 2 L-tryptophan + 3 L-methionine + 5 L-leucine + 3 L-valine + 2 L-isoleucine + 2 L-lysine + L-proline + L-histidine + L-phenylalanine  (cytoplasm)

8619. r_KLMA_70050_SP_degradation
   27 ATP + 27 H2O + KLMA 70050 sp -> 27 H+ + 27 ADP + 27 phosphate + 2 L-glycine + L-glutamate + L-alanine + 2 L-arginine + L-cysteine + L-methionine + 5 L-leucine + 4 L-valine + L-lysine + L-histidine + 2 L-phenylalanine  (cytoplasm)

8620. r_KLMA_70077_subunit_degradation
   1146 ATP + 1146 H2O + KLMA 70077 subunit -> 1146 H+ + 1146 ADP + 1146 phosphate + 47 L-glycine + 70 L-serine + 56 L-glutamate + 27 L-glutamine + 48 L-aspartate + 43 L-alanine + 51 L-asparagine + 33 L-arginine + 48 L-threonine + 12 L-cysteine + 17 L-tryptophan + 24 L-methionine + 78 L-leucine + 61 L-valine + 56 L-isoleucine + 74 L-lysine + 53 L-proline + 19 L-histidine + 34 L-phenylalanine + 32 L-tyrosine  (cytoplasm)

8621. r_KLMA_70086_SP_degradation
   27 ATP + 27 H2O + KLMA 70086 sp -> 27 H+ + 27 ADP + 27 phosphate + 5 L-glycine + 3 L-serine + L-alanine + L-methionine + L-leucine + 5 L-valine + 2 L-isoleucine + 2 L-lysine + L-tyrosine  (cytoplasm)

8622. r_KLMA_70104_SP_degradation
   31 ATP + 31 H2O + KLMA 70104 sp -> 31 H+ + 31 ADP + 31 phosphate + L-serine + L-glutamine + 5 L-alanine + L-arginine + 2 L-threonine + L-methionine + 7 L-leucine + L-isoleucine + L-lysine + L-proline + 3 L-phenylalanine  (cytoplasm)

8623. r_KLMA_70152_SP_degradation
   27 ATP + 27 H2O + KLMA 70152 sp -> 27 H+ + 27 ADP + 27 phosphate + 3 L-glycine + 4 L-serine + L-glutamine + 2 L-alanine + 2 L-threonine + L-cysteine + L-methionine + 2 L-leucine + 2 L-valine + 2 L-isoleucine + L-histidine  (cytoplasm)

8624. r_KLMA_70175_subunit_degradation
   1116 ATP + 1116 H2O + KLMA 70175 subunit -> 1116 H+ + 1116 ADP + 1116 phosphate + 64 L-glycine + 76 L-serine + 51 L-glutamate + 33 L-glutamine + 41 L-aspartate + 66 L-alanine + 49 L-asparagine + 31 L-arginine + 50 L-threonine + 7 L-cysteine + 8 L-tryptophan + 7 L-methionine + 85 L-leucine + 68 L-valine + 61 L-isoleucine + 57 L-lysine + 35 L-proline + 14 L-histidine + 28 L-phenylalanine + 29 L-tyrosine  (cytoplasm)

8625. r_KLMA_70184_subunit_degradation
   560 ATP + 560 H2O + KLMA 70184 subunit -> 560 H+ + 560 ADP + 560 phosphate + 40 L-glycine + 37 L-serine + 16 L-glutamate + 13 L-glutamine + 27 L-aspartate + 31 L-alanine + 22 L-asparagine + 15 L-arginine + 34 L-threonine + 5 L-cysteine + 3 L-tryptophan + 11 L-methionine + 44 L-leucine + 22 L-valine + 30 L-isoleucine + 23 L-lysine + 23 L-proline + 10 L-histidine + 18 L-phenylalanine + 8 L-tyrosine  (cytoplasm)

8626. r_KLMA_70185_SP_degradation
   27 ATP + 27 H2O + KLMA 70185 sp -> 27 H+ + 27 ADP + 27 phosphate + L-glycine + L-serine + L-aspartate + L-asparagine + 2 L-threonine + L-cysteine + L-methionine + 2 L-leucine + 3 L-valine + 3 L-isoleucine + 2 L-phenylalanine + 3 L-tyrosine  (cytoplasm)

8627. r_KLMA_70191_SP_degradation
   27 ATP + 27 H2O + KLMA 70191 sp -> 27 H+ + 27 ADP + 27 phosphate + L-glycine + 5 L-serine + 2 L-glutamine + 3 L-asparagine + L-methionine + 2 L-leucine + 2 L-lysine + 4 L-proline + L-phenylalanine  (cytoplasm)

8628. r_KLMA_70199_SP_degradation
   27 ATP + 27 H2O + KLMA 70199 sp -> 27 H+ + 27 ADP + 27 phosphate + 2 L-serine + 2 L-aspartate + 3 L-alanine + 2 L-threonine + L-cysteine + L-tryptophan + L-methionine + 5 L-leucine + L-valine + L-isoleucine + L-histidine + L-tyrosine  (cytoplasm)

8629. r_KLMA_70202_SP_degradation
   27 ATP + 27 H2O + KLMA 70202 sp -> 27 H+ + 27 ADP + 27 phosphate + 2 L-glycine + 3 L-serine + L-glutamine + 2 L-alanine + L-asparagine + L-arginine + 3 L-threonine + L-methionine + L-leucine + 3 L-valine + 2 L-isoleucine + L-phenylalanine  (cytoplasm)

8630. r_KLMA_70216_SP_degradation
   27 ATP + 27 H2O + KLMA 70216 sp -> 27 H+ + 27 ADP + 27 phosphate + L-glycine + 2 L-serine + L-glutamate + 2 L-glutamine + L-aspartate + 3 L-alanine + L-methionine + L-leucine + L-valine + L-isoleucine + 2 L-proline + 4 L-phenylalanine + L-tyrosine  (cytoplasm)

8631. r_KLMA_70223_SP_degradation
   27 ATP + 27 H2O + KLMA 70223 sp -> 27 H+ + 27 ADP + 27 phosphate + 3 L-glycine + L-aspartate + 2 L-alanine + L-threonine + L-cysteine + L-methionine + 4 L-leucine + 5 L-valine + L-isoleucine + L-lysine + L-phenylalanine  (cytoplasm)

8632. r_KLMA_70251_SP_degradation
   28 ATP + 28 H2O + KLMA 70251 sp -> 28 H+ + 28 ADP + 28 phosphate + 2 L-glycine + 2 L-aspartate + L-alanine + 2 L-asparagine + L-threonine + L-methionine + 2 L-leucine + 2 L-valine + L-isoleucine + 4 L-lysine + 2 L-proline + 2 L-phenylalanine  (cytoplasm)

8633. r_KLMA_70261_subunit_degradation
   683 ATP + 683 H2O + KLMA 70261 subunit -> 683 H+ + 683 ADP + 683 phosphate + 38 L-glycine + 46 L-serine + 39 L-glutamate + 18 L-glutamine + 21 L-aspartate + 28 L-alanine + 28 L-asparagine + 23 L-arginine + 33 L-threonine + 8 L-cysteine + 15 L-tryptophan + 9 L-methionine + 42 L-leucine + 37 L-valine + 38 L-isoleucine + 23 L-lysine + 24 L-proline + 12 L-histidine + 24 L-phenylalanine + 21 L-tyrosine  (cytoplasm)

8634. r_KLMA_70262_SP_degradation
   27 ATP + 27 H2O + KLMA 70262 sp -> 27 H+ + 27 ADP + 27 phosphate + L-glycine + 3 L-serine + L-glutamate + L-aspartate + 3 L-asparagine + L-tryptophan + L-methionine + 2 L-leucine + L-valine + 2 L-isoleucine + L-lysine + 2 L-proline + L-histidine + L-tyrosine  (cytoplasm)

8635. r_KLMA_70286_subunit_degradation
   721 ATP + 721 H2O + KLMA 70286 subunit -> 721 H+ + 721 ADP + 721 phosphate + 48 L-glycine + 25 L-serine + 42 L-glutamate + 15 L-glutamine + 39 L-aspartate + 32 L-alanine + 22 L-asparagine + 19 L-arginine + 36 L-threonine + 3 L-cysteine + 12 L-tryptophan + 15 L-methionine + 49 L-leucine + 19 L-valine + 34 L-isoleucine + 41 L-lysine + 35 L-proline + 13 L-histidine + 29 L-phenylalanine + 28 L-tyrosine  (cytoplasm)

8636. r_KLMA_70289_SP_degradation
   27 ATP + 27 H2O + KLMA 70289 sp -> 27 H+ + 27 ADP + 27 phosphate + 2 L-glycine + L-serine + 2 L-glutamate + 2 L-alanine + 3 L-threonine + L-cysteine + L-tryptophan + L-methionine + 2 L-leucine + 2 L-valine + 2 L-isoleucine + L-phenylalanine + L-tyrosine  (cytoplasm)

8637. r_KLMA_70295_SP_degradation
   27 ATP + 27 H2O + KLMA 70295 sp -> 27 H+ + 27 ADP + 27 phosphate + L-glycine + 2 L-serine + 3 L-glutamate + 6 L-glutamine + L-asparagine + L-methionine + 2 L-leucine + 2 L-lysine + L-proline + L-histidine + L-phenylalanine  (cytoplasm)

8638. r_KLMA_70307_subunit_degradation
   478 ATP + 478 H2O + KLMA 70307 subunit -> 478 H+ + 478 ADP + 478 phosphate + 15 L-glycine + 22 L-serine + 24 L-glutamate + 10 L-glutamine + 24 L-aspartate + 16 L-alanine + 10 L-asparagine + 24 L-arginine + 34 L-threonine + 3 L-cysteine + 11 L-tryptophan + 8 L-methionine + 36 L-leucine + 17 L-valine + 22 L-isoleucine + 38 L-lysine + 17 L-proline + 11 L-histidine + 16 L-phenylalanine + 11 L-tyrosine  (cytoplasm)

8639. r_KLMA_70313_SP_degradation
   27 ATP + 27 H2O + KLMA 70313 sp -> 27 H+ + 27 ADP + 27 phosphate + 3 L-glycine + L-serine + 3 L-alanine + 2 L-asparagine + L-threonine + L-methionine + L-leucine + 5 L-valine + 2 L-lysine + 2 L-proline  (cytoplasm)

8640. r_KLMA_70339_subunit_degradation
   612 ATP + 612 H2O + KLMA 70339 subunit -> 612 H+ + 612 ADP + 612 phosphate + 28 L-glycine + 34 L-serine + 37 L-glutamate + 14 L-glutamine + 32 L-aspartate + 17 L-alanine + 21 L-asparagine + 25 L-arginine + 23 L-threonine + 7 L-cysteine + 9 L-tryptophan + 9 L-methionine + 44 L-leucine + 37 L-valine + 28 L-isoleucine + 38 L-lysine + 18 L-proline + 14 L-histidine + 22 L-phenylalanine + 15 L-tyrosine  (cytoplasm)

8641. r_KLMA_70359_subunit_degradation
   1264 ATP + 1264 H2O + KLMA 70359 subunit -> 1264 H+ + 1264 ADP + 1264 phosphate + 77 L-glycine + 49 L-serine + 64 L-glutamate + 33 L-glutamine + 51 L-aspartate + 84 L-alanine + 40 L-asparagine + 40 L-arginine + 57 L-threonine + 12 L-cysteine + 2 L-tryptophan + 19 L-methionine + 82 L-leucine + 78 L-valine + 78 L-isoleucine + 84 L-lysine + 50 L-proline + 21 L-histidine + 27 L-phenylalanine + 26 L-tyrosine  (cytoplasm)

8642. r_KLMA_70377_SP_degradation
   27 ATP + 27 H2O + KLMA 70377 sp -> 27 H+ + 27 ADP + 27 phosphate + 4 L-glycine + L-serine + L-glutamate + L-alanine + 2 L-asparagine + 3 L-arginine + 2 L-threonine + L-methionine + 2 L-leucine + 2 L-lysine + L-proline + L-phenylalanine  (cytoplasm)

8643. r_KLMA_70424_subunit_degradation
   733 ATP + 733 H2O + KLMA 70424 subunit -> 733 H+ + 733 ADP + 733 phosphate + 36 L-glycine + 47 L-serine + 24 L-glutamate + 20 L-glutamine + 24 L-aspartate + 42 L-alanine + 20 L-asparagine + 23 L-arginine + 32 L-threonine + 6 L-cysteine + 7 L-tryptophan + 12 L-methionine + 70 L-leucine + 42 L-valine + 32 L-isoleucine + 24 L-lysine + 18 L-proline + 20 L-histidine + 43 L-phenylalanine + 23 L-tyrosine  (cytoplasm)

8644. r_KLMA_70426_subunit_degradation
   1212 ATP + 1212 H2O + KLMA 70426 subunit -> 1212 H+ + 1212 ADP + 1212 phosphate + 79 L-glycine + 68 L-serine + 46 L-glutamate + 38 L-glutamine + 42 L-aspartate + 97 L-alanine + 42 L-asparagine + 48 L-arginine + 53 L-threonine + 7 L-cysteine + 10 L-tryptophan + 13 L-methionine + 79 L-leucine + 76 L-valine + 47 L-isoleucine + 56 L-lysine + 40 L-proline + 21 L-histidine + 45 L-phenylalanine + 27 L-tyrosine  (cytoplasm)

8645. r_KLMA_70427_SP_degradation
   27 ATP + 27 H2O + KLMA 70427 sp -> 27 H+ + 27 ADP + 27 phosphate + 2 L-asparagine + 5 L-arginine + 2 L-threonine + L-methionine + 3 L-leucine + 3 L-valine + L-isoleucine + L-proline + 2 L-phenylalanine + L-tyrosine  (cytoplasm)

8646. r_KLMA_70429_subunit_degradation
   743 ATP + 743 H2O + KLMA 70429 subunit -> 743 H+ + 743 ADP + 743 phosphate + 37 L-glycine + 56 L-serine + 37 L-glutamate + 31 L-glutamine + 34 L-aspartate + 43 L-alanine + 21 L-asparagine + 22 L-arginine + 31 L-threonine + 8 L-cysteine + 12 L-tryptophan + 14 L-methionine + 45 L-leucine + 35 L-valine + 27 L-isoleucine + 42 L-lysine + 19 L-proline + 15 L-histidine + 26 L-phenylalanine + 18 L-tyrosine  (cytoplasm)

8647. r_KLMA_70443_subunit_degradation
   686 ATP + 686 H2O + KLMA 70443 subunit -> 686 H+ + 686 ADP + 686 phosphate + 35 L-glycine + 26 L-serine + 29 L-glutamate + 14 L-glutamine + 36 L-aspartate + 44 L-alanine + 26 L-asparagine + 26 L-arginine + 35 L-threonine + 6 L-cysteine + 5 L-tryptophan + 14 L-methionine + 49 L-leucine + 41 L-valine + 30 L-isoleucine + 38 L-lysine + 22 L-proline + 13 L-histidine + 19 L-phenylalanine + 21 L-tyrosine  (cytoplasm)

8648. r_KLMA_70444_subunit_degradation
   616 ATP + 616 H2O + KLMA 70444 subunit -> 616 H+ + 616 ADP + 616 phosphate + 37 L-glycine + 43 L-serine + 29 L-glutamate + 16 L-glutamine + 21 L-aspartate + 25 L-alanine + 25 L-asparagine + 20 L-arginine + 23 L-threonine + 6 L-cysteine + 6 L-tryptophan + 16 L-methionine + 53 L-leucine + 29 L-valine + 26 L-isoleucine + 27 L-lysine + 26 L-proline + 16 L-histidine + 14 L-phenylalanine + 17 L-tyrosine  (cytoplasm)

8649. r_KLMA_70448_subunit_degradation
   585 ATP + 585 H2O + KLMA 70448 subunit -> 585 H+ + 585 ADP + 585 phosphate + 17 L-glycine + 35 L-serine + 30 L-glutamate + 16 L-glutamine + 27 L-aspartate + 22 L-alanine + 27 L-asparagine + 27 L-arginine + 21 L-threonine + 8 L-cysteine + 4 L-tryptophan + 17 L-methionine + 38 L-leucine + 30 L-valine + 28 L-isoleucine + 45 L-lysine + 19 L-proline + 4 L-histidine + 19 L-phenylalanine + 17 L-tyrosine  (cytoplasm)

8650. r_KLMA_70456_SP_degradation
   26 ATP + 26 H2O + KLMA 70456 sp -> 26 H+ + 26 ADP + 26 phosphate + L-serine + 3 L-alanine + L-asparagine + L-threonine + L-cysteine + L-tryptophan + L-methionine + 3 L-leucine + 2 L-valine + 2 L-lysine + 4 L-phenylalanine  (cytoplasm)

8651. r_KLMA_70459_SP_degradation
   27 ATP + 27 H2O + KLMA 70459 sp -> 27 H+ + 27 ADP + 27 phosphate + 2 L-serine + 3 L-glutamate + 2 L-aspartate + L-arginine + 2 L-threonine + 2 L-methionine + L-leucine + L-valine + 2 L-isoleucine + 4 L-lysine + L-proline  (cytoplasm)

8652. r_KLMA_80005_SP_degradation
   27 ATP + 27 H2O + KLMA 80005 sp -> 27 H+ + 27 ADP + 27 phosphate + 3 L-glycine + L-serine + L-aspartate + 3 L-alanine + L-arginine + L-cysteine + L-tryptophan + L-methionine + 2 L-leucine + 2 L-valine + L-isoleucine + 2 L-lysine + L-proline + L-phenylalanine  (cytoplasm)

8653. r_KLMA_80015_SP_degradation
   27 ATP + 27 H2O + KLMA 80015 sp -> 27 H+ + 27 ADP + 27 phosphate + L-glycine + L-serine + L-glutamate + 2 L-aspartate + L-asparagine + 2 L-arginine + 2 L-threonine + L-methionine + 4 L-leucine + 2 L-valine + 2 L-lysine + L-histidine + L-phenylalanine  (cytoplasm)

8654. r_KLMA_80028_subunit_degradation
   627 ATP + 627 H2O + KLMA 80028 subunit -> 627 H+ + 627 ADP + 627 phosphate + 39 L-glycine + 35 L-serine + 36 L-glutamate + 23 L-glutamine + 16 L-aspartate + 46 L-alanine + 27 L-asparagine + 16 L-arginine + 23 L-threonine + 4 L-cysteine + 2 L-tryptophan + 12 L-methionine + 45 L-leucine + 36 L-valine + 31 L-isoleucine + 34 L-lysine + 20 L-proline + 14 L-histidine + 19 L-phenylalanine + 6 L-tyrosine  (cytoplasm)

8655. r_KLMA_80037_SP_degradation
   27 ATP + 27 H2O + KLMA 80037 sp -> 27 H+ + 27 ADP + 27 phosphate + L-glycine + 4 L-serine + 3 L-alanine + 2 L-asparagine + L-arginine + 2 L-threonine + L-methionine + L-valine + 5 L-lysine + L-proline  (cytoplasm)

8656. r_KLMA_80045_SP_degradation
   27 ATP + 27 H2O + KLMA 80045 sp -> 27 H+ + 27 ADP + 27 phosphate + 2 L-glycine + L-asparagine + L-arginine + 2 L-tryptophan + L-methionine + 7 L-leucine + 2 L-valine + L-isoleucine + L-lysine + 2 L-phenylalanine + L-tyrosine  (cytoplasm)

8657. r_KLMA_80049_SP_degradation
   27 ATP + 27 H2O + KLMA 80049 sp -> 27 H+ + 27 ADP + 27 phosphate + L-serine + 2 L-glutamate + 2 L-aspartate + L-alanine + 2 L-arginine + L-methionine + 2 L-leucine + 2 L-valine + L-isoleucine + 3 L-lysine + 2 L-proline + L-histidine + L-phenylalanine  (cytoplasm)

8658. r_KLMA_80062_SP_degradation
   27 ATP + 27 H2O + KLMA 80062 sp -> 27 H+ + 27 ADP + 27 phosphate + L-glycine + 3 L-serine + 7 L-arginine + 6 L-threonine + L-methionine + L-leucine + 2 L-isoleucine  (cytoplasm)

8659. r_KLMA_80063_SP_degradation
   27 ATP + 27 H2O + KLMA 80063 sp -> 27 H+ + 27 ADP + 27 phosphate + 2 L-glycine + 2 L-aspartate + L-alanine + 2 L-asparagine + L-threonine + L-methionine + 2 L-leucine + 2 L-valine + L-isoleucine + 4 L-lysine + 2 L-proline + L-phenylalanine  (cytoplasm)

8660. r_KLMA_80064_SP_degradation
   27 ATP + 27 H2O + KLMA 80064 sp -> 27 H+ + 27 ADP + 27 phosphate + L-glycine + 2 L-serine + L-alanine + 4 L-arginine + L-threonine + 2 L-methionine + 2 L-leucine + 3 L-valine + 2 L-isoleucine + L-phenylalanine + 2 L-tyrosine  (cytoplasm)

8661. r_KLMA_80071_SP_degradation
   27 ATP + 27 H2O + KLMA 80071 sp -> 27 H+ + 27 ADP + 27 phosphate + L-glycine + L-glutamine + 2 L-aspartate + 2 L-asparagine + L-arginine + 2 L-threonine + L-methionine + L-valine + L-isoleucine + 2 L-proline + 3 L-histidine + 2 L-phenylalanine + 2 L-tyrosine  (cytoplasm)

8662. r_KLMA_80074_SP_degradation
   27 ATP + 27 H2O + KLMA 80074 sp -> 27 H+ + 27 ADP + 27 phosphate + 8 L-serine + 4 L-glutamate + L-aspartate + L-alanine + L-arginine + L-methionine + L-leucine + 2 L-valine + L-lysine + L-phenylalanine  (cytoplasm)

8663. r_KLMA_80106_SP_degradation
   27 ATP + 27 H2O + KLMA 80106 sp -> 27 H+ + 27 ADP + 27 phosphate + 4 L-glycine + 2 L-glutamine + L-aspartate + L-arginine + 3 L-threonine + L-cysteine + L-methionine + 2 L-leucine + L-valine + L-isoleucine + L-lysine + L-proline + L-histidine + L-phenylalanine  (cytoplasm)

8664. r_KLMA_80122_SP_degradation
   27 ATP + 27 H2O + KLMA 80122 sp -> 27 H+ + 27 ADP + 27 phosphate + 3 L-glycine + L-serine + L-glutamine + L-aspartate + L-cysteine + L-methionine + 4 L-leucine + 2 L-valine + 2 L-isoleucine + L-proline + 3 L-phenylalanine + L-tyrosine  (cytoplasm)

8665. r_KLMA_80123_SP_degradation
   27 ATP + 27 H2O + KLMA 80123 sp -> 27 H+ + 27 ADP + 27 phosphate + L-glycine + 2 L-serine + 2 L-glutamate + 4 L-alanine + 2 L-asparagine + 3 L-arginine + L-threonine + 2 L-methionine + L-leucine + 2 L-valine + L-tyrosine  (cytoplasm)

8666. r_KLMA_80130_subunit_degradation
   479 ATP + 479 H2O + KLMA 80130 subunit -> 479 H+ + 479 ADP + 479 phosphate + 31 L-glycine + 21 L-serine + 25 L-glutamate + 14 L-glutamine + 21 L-aspartate + 34 L-alanine + 14 L-asparagine + 19 L-arginine + 24 L-threonine + 4 L-cysteine + L-tryptophan + 5 L-methionine + 34 L-leucine + 33 L-valine + 24 L-isoleucine + 25 L-lysine + 16 L-proline + 5 L-histidine + 9 L-phenylalanine + 11 L-tyrosine  (cytoplasm)

8667. r_KLMA_80139_subunit_degradation
   469 ATP + 469 H2O + KLMA 80139 subunit -> 469 H+ + 469 ADP + 469 phosphate + 32 L-glycine + 26 L-serine + 22 L-glutamate + 9 L-glutamine + 18 L-aspartate + 31 L-alanine + 22 L-asparagine + 13 L-arginine + 20 L-threonine + L-cysteine + 2 L-tryptophan + 9 L-methionine + 29 L-leucine + 31 L-valine + 27 L-isoleucine + 29 L-lysine + 13 L-proline + 7 L-histidine + 13 L-phenylalanine + 8 L-tyrosine  (cytoplasm)

8668. r_KLMA_80151_SP_degradation
   35 ATP + 35 H2O + KLMA 80151 sp -> 35 H+ + 35 ADP + 35 phosphate + L-glycine + 3 L-serine + L-glutamate + L-alanine + L-arginine + L-threonine + 2 L-methionine + 9 L-leucine + 2 L-valine + L-isoleucine + L-lysine + 4 L-phenylalanine  (cytoplasm)

8669. r_KLMA_80159_subunit_degradation
   195 ATP + 195 H2O + KLMA 80159 subunit -> 195 H+ + 195 ADP + 195 phosphate + 10 L-glycine + 14 L-serine + 8 L-glutamate + 10 L-glutamine + 6 L-aspartate + 18 L-alanine + 3 L-asparagine + 9 L-arginine + 5 L-threonine + 6 L-tryptophan + 3 L-methionine + 12 L-leucine + 10 L-valine + 8 L-isoleucine + 12 L-lysine + 9 L-proline + L-histidine + 2 L-phenylalanine + 5 L-tyrosine  (cytoplasm)

8670. r_KLMA_80185_SP_degradation
   27 ATP + 27 H2O + KLMA 80185 sp -> 27 H+ + 27 ADP + 27 phosphate + 4 L-serine + 6 L-alanine + L-arginine + 2 L-threonine + L-methionine + 3 L-leucine + 2 L-valine + L-isoleucine + L-tyrosine  (cytoplasm)

8671. r_KLMA_80197_SP_degradation
   27 ATP + 27 H2O + KLMA 80197 sp -> 27 H+ + 27 ADP + 27 phosphate + 3 L-serine + 4 L-glutamate + 2 L-glutamine + L-aspartate + L-alanine + L-asparagine + L-tryptophan + 2 L-methionine + 2 L-isoleucine + 2 L-proline + L-phenylalanine + L-tyrosine  (cytoplasm)

8672. r_KLMA_80204_SP_degradation
   27 ATP + 27 H2O + KLMA 80204 sp -> 27 H+ + 27 ADP + 27 phosphate + L-glycine + 2 L-serine + L-glutamate + 2 L-alanine + L-cysteine + L-tryptophan + L-methionine + 3 L-leucine + 2 L-valine + 3 L-isoleucine + L-lysine + 3 L-phenylalanine  (cytoplasm)

8673. r_KLMA_80221_subunit_degradation
   353 ATP + 353 H2O + KLMA 80221 subunit -> 353 H+ + 353 ADP + 353 phosphate + 20 L-glycine + 21 L-serine + 14 L-glutamate + 11 L-glutamine + 18 L-aspartate + 20 L-alanine + 9 L-asparagine + 13 L-arginine + 9 L-threonine + 5 L-cysteine + L-tryptophan + 4 L-methionine + 25 L-leucine + 29 L-valine + 16 L-isoleucine + 19 L-lysine + 13 L-proline + 7 L-histidine + 12 L-phenylalanine + 7 L-tyrosine  (cytoplasm)

8674. r_KLMA_80225_SP_degradation
   27 ATP + 27 H2O + KLMA 80225 sp -> 27 H+ + 27 ADP + 27 phosphate + 2 L-glycine + 2 L-aspartate + L-alanine + 2 L-asparagine + L-threonine + L-methionine + 2 L-leucine + 2 L-valine + L-isoleucine + 4 L-lysine + 2 L-proline + L-phenylalanine  (cytoplasm)

8675. r_KLMA_80229_SP_degradation
   27 ATP + 27 H2O + KLMA 80229 sp -> 27 H+ + 27 ADP + 27 phosphate + L-glycine + 4 L-serine + L-glutamate + 2 L-glutamine + 2 L-alanine + L-asparagine + 2 L-threonine + L-methionine + 2 L-leucine + 2 L-valine + 2 L-lysine + L-phenylalanine  (cytoplasm)

8676. r_KLMA_80233_subunit_degradation
   941 ATP + 941 H2O + KLMA 80233 subunit -> 941 H+ + 941 ADP + 941 phosphate + 48 L-glycine + 75 L-serine + 26 L-glutamate + 17 L-glutamine + 31 L-aspartate + 40 L-alanine + 41 L-asparagine + 25 L-arginine + 37 L-threonine + 5 L-cysteine + 5 L-tryptophan + 21 L-methionine + 77 L-leucine + 45 L-valine + 57 L-isoleucine + 45 L-lysine + 36 L-proline + 10 L-histidine + 57 L-phenylalanine + 27 L-tyrosine  (cytoplasm)

8677. r_KLMA_80276_SP_degradation
   27 ATP + 27 H2O + KLMA 80276 sp -> 27 H+ + 27 ADP + 27 phosphate + 2 L-glycine + 2 L-serine + L-glutamate + 2 L-alanine + L-asparagine + L-arginine + 3 L-threonine + L-methionine + 2 L-leucine + L-isoleucine + 2 L-proline + L-histidine + L-phenylalanine + L-tyrosine  (cytoplasm)

8678. r_KLMA_80292_SP_degradation
   27 ATP + 27 H2O + KLMA 80292 sp -> 27 H+ + 27 ADP + 27 phosphate + L-serine + L-glutamate + L-glutamine + L-alanine + L-arginine + L-threonine + L-methionine + L-leucine + L-valine + L-isoleucine + 10 L-lysine + L-phenylalanine  (cytoplasm)

8679. r_KLMA_80296_subunit_degradation
   291 ATP + 291 H2O + KLMA 80296 subunit -> 291 H+ + 291 ADP + 291 phosphate + 15 L-glycine + 12 L-serine + 21 L-glutamate + 7 L-glutamine + 13 L-aspartate + 12 L-alanine + 11 L-asparagine + 13 L-arginine + 14 L-threonine + 3 L-cysteine + 2 L-tryptophan + 8 L-methionine + 25 L-leucine + 15 L-valine + 14 L-isoleucine + 15 L-lysine + 12 L-proline + L-histidine + 8 L-phenylalanine + 4 L-tyrosine  (cytoplasm)

8680. r_KLMA_80322_SP_degradation
   27 ATP + 27 H2O + KLMA 80322 sp -> 27 H+ + 27 ADP + 27 phosphate + 2 L-serine + L-glutamate + 3 L-glutamine + L-arginine + L-methionine + 2 L-leucine + 3 L-isoleucine + 3 L-lysine + 3 L-proline + L-histidine + L-phenylalanine  (cytoplasm)

8681. r_KLMA_80336_subunit_degradation
   716 ATP + 716 H2O + KLMA 80336 subunit -> 716 H+ + 716 ADP + 716 phosphate + 29 L-glycine + 52 L-serine + 38 L-glutamate + 23 L-glutamine + 36 L-aspartate + 24 L-alanine + 30 L-asparagine + 24 L-arginine + 25 L-threonine + 11 L-cysteine + 9 L-tryptophan + 15 L-methionine + 57 L-leucine + 31 L-valine + 32 L-isoleucine + 40 L-lysine + 22 L-proline + 13 L-histidine + 17 L-phenylalanine + 24 L-tyrosine  (cytoplasm)

8682. r_KLMA_80375_subunit_degradation
   700 ATP + 700 H2O + KLMA 80375 subunit -> 700 H+ + 700 ADP + 700 phosphate + 21 L-glycine + 38 L-serine + 32 L-glutamate + 21 L-glutamine + 38 L-aspartate + 20 L-alanine + 44 L-asparagine + 22 L-arginine + 28 L-threonine + 6 L-cysteine + 3 L-tryptophan + 10 L-methionine + 71 L-leucine + 25 L-valine + 36 L-isoleucine + 46 L-lysine + 23 L-proline + 13 L-histidine + 21 L-phenylalanine + 22 L-tyrosine  (cytoplasm)

8683. r_KLMA_80379_SP_degradation
   27 ATP + 27 H2O + KLMA 80379 sp -> 27 H+ + 27 ADP + 27 phosphate + L-serine + 3 L-glutamate + 2 L-glutamine + 3 L-aspartate + 2 L-alanine + L-asparagine + L-arginine + L-threonine + L-methionine + 3 L-valine + L-lysine + 2 L-proline  (cytoplasm)

8684. r_KLMA_80395_subunit_degradation
   549 ATP + 549 H2O + KLMA 80395 subunit -> 549 H+ + 549 ADP + 549 phosphate + 37 L-glycine + 20 L-serine + 26 L-glutamate + 17 L-glutamine + 22 L-aspartate + 32 L-alanine + 25 L-asparagine + 15 L-arginine + 19 L-threonine + 5 L-cysteine + L-tryptophan + 4 L-methionine + 43 L-leucine + 31 L-valine + 33 L-isoleucine + 37 L-lysine + 17 L-proline + 10 L-histidine + 18 L-phenylalanine + 12 L-tyrosine  (cytoplasm)

8685. r_KLMA_80408_subunit_degradation
   330 ATP + 330 H2O + KLMA 80408 subunit -> 330 H+ + 330 ADP + 330 phosphate + 12 L-glycine + 12 L-serine + 13 L-glutamate + 14 L-glutamine + 13 L-aspartate + 17 L-alanine + 12 L-asparagine + 18 L-arginine + 12 L-threonine + 14 L-cysteine + 4 L-tryptophan + 10 L-methionine + 24 L-leucine + 8 L-valine + 17 L-isoleucine + 20 L-lysine + 15 L-proline + 3 L-histidine + 5 L-phenylalanine + 12 L-tyrosine  (cytoplasm)

8686. r_KLMA_80415_SP_degradation
   27 ATP + 27 H2O + KLMA 80415 sp -> 27 H+ + 27 ADP + 27 phosphate + L-glycine + L-serine + L-glutamate + 2 L-aspartate + L-alanine + L-asparagine + L-arginine + L-tryptophan + L-methionine + 2 L-leucine + 4 L-valine + L-isoleucine + 2 L-lysine + L-phenylalanine + L-tyrosine  (cytoplasm)

8687. r_KLMA_90002_SP_degradation
   27 ATP + 27 H2O + KLMA 90002 sp -> 27 H+ + 27 ADP + 27 phosphate + L-glycine + L-serine + L-aspartate + 2 L-asparagine + L-threonine + 3 L-methionine + 2 L-leucine + L-valine + 2 L-isoleucine + 2 L-proline + 2 L-phenylalanine + 3 L-tyrosine  (cytoplasm)

8688. r_KLMA_90003_SP_degradation
   27 ATP + 27 H2O + KLMA 90003 sp -> 27 H+ + 27 ADP + 27 phosphate + 4 L-serine + L-aspartate + 3 L-asparagine + L-arginine + 2 L-methionine + 2 L-leucine + L-valine + 2 L-isoleucine + L-lysine + L-proline + L-phenylalanine + 2 L-tyrosine  (cytoplasm)

8689. r_KLMA_90009_SP_degradation
   27 ATP + 27 H2O + KLMA 90009 sp -> 27 H+ + 27 ADP + 27 phosphate + L-glycine + 2 L-glutamine + L-alanine + L-asparagine + L-threonine + L-methionine + 4 L-leucine + 3 L-valine + 2 L-proline + 3 L-phenylalanine + 2 L-tyrosine  (cytoplasm)

8690. r_KLMA_90010_SP_degradation
   27 ATP + 27 H2O + KLMA 90010 sp -> 27 H+ + 27 ADP + 27 phosphate + L-glycine + L-serine + L-glutamate + L-glutamine + L-aspartate + L-asparagine + L-arginine + L-threonine + 2 L-methionine + 4 L-leucine + L-valine + 2 L-isoleucine + L-proline + 3 L-phenylalanine  (cytoplasm)

8691. r_KLMA_90011_SP_degradation
   27 ATP + 27 H2O + KLMA 90011 sp -> 27 H+ + 27 ADP + 27 phosphate + 2 L-serine + L-glutamate + 2 L-glutamine + L-alanine + L-arginine + L-threonine + L-methionine + 2 L-leucine + L-valine + L-lysine + 3 L-proline + 3 L-histidine + 2 L-phenylalanine  (cytoplasm)

8692. r_KLMA_90012_SP_degradation
   27 ATP + 27 H2O + KLMA 90012 sp -> 27 H+ + 27 ADP + 27 phosphate + 4 L-glycine + L-serine + L-glutamine + 3 L-alanine + L-threonine + L-methionine + 4 L-leucine + L-valine + 3 L-isoleucine + L-lysine + L-tyrosine  (cytoplasm)

8693. sec_SRC_complex_formation
   KLMA_20093_folding + KLMA_30417_folding -> sec_SRC_complex  (endoplasmic reticulum membrane)

8694. sec_SPC_complex_formation
   KLMA_60158_folding + KLMA_80067_folding + KLMA_10618_folding + KLMA_70049_folding -> sec_SPC_complex  (endoplasmic reticulum membrane)

8695. sec_Get1_Get2_complex_formation
   KLMA_50145_folding + KLMA_30483_folding -> sec_Get1_Get2_complex  (endoplasmic reticulum membrane)

8696. sec_Bst1p_complex_formation
   KLMA_60296_folding -> sec_Bst1p_complex  (endoplasmic reticulum membrane)

8697. sec_Per1p_complex_formation
   KLMA_10094_folding -> sec_Per1p_complex  (endoplasmic reticulum membrane)

8698. sec_Pmt2p_Pmt5p_Pmt1p_Pmt6p_Pmt4p_Pmt3p_complex_formation
   KLMA_20657_folding + KLMA_30233_folding + KLMA_40486_folding + KLMA_40257_folding -> sec_Pmt2p_Pmt5p_Pmt1p_Pmt6p_Pmt4p_Pmt3p_complex  (endoplasmic reticulum membrane)

8699. sec_Cwh41p_complex_formation
   KLMA_20048_folding -> sec_Cwh41p_complex  (endoplasmic reticulum membrane)

8700. KLMA_10049_DSB_PDI_II_PDI1_ERV2_Ero1p_complex Formation of folding complex with Kar2ATP and disulfide bond formation
   PDI-ox + KLMA_10049_Kar2ATPcplx -> PDI + KLMA_10049_DSB  (endoplasmic reticulum)

8701. KLMA 10049 DSB M9 GPImisfoldII
   KLMA_10049_DSB_M9_misf_G3 -> KLMA_10049_DSB_M9_misf_G4  (endoplasmic reticulum)

8702. KLMA_10049_DSB_M9_Survaliancecplx formation of misfoled protein_Yos9p_Hrd3p_Hrd1p_Usa1p_Der1p
   KLMA_10049_DSB_M9_misf_G4 -> KLMA_10049_DSB_M9_misf_G5  (endoplasmic reticulum)

8703. KLMA_10049_degradation_misfolding_c
   KLMA 10049 misfolding -> KLMA 10049 subunit  (cytoplasm)

8704. r_KLMA_10049_subunit_degradation
   647 ATP + 647 H2O + KLMA 10049 subunit -> 647 H+ + 647 ADP + 647 phosphate + 24 L-glycine + 14 L-serine + 61 L-glutamate + 18 L-glutamine + 39 L-aspartate + 46 L-alanine + 19 L-asparagine + 11 L-arginine + 16 L-threonine + 6 L-cysteine + 4 L-tryptophan + 4 L-methionine + 37 L-leucine + 35 L-valine + 27 L-isoleucine + 44 L-lysine + 31 L-proline + 12 L-histidine + 26 L-phenylalanine + 25 L-tyrosine  (cytoplasm)

8705. KLMA 10049 DSB M8 GLNG Golgi N linked glycosylation I sec Och1p complex
   GDP-alpha-D-mannose[Golgi] + KLMA 10049 DSB M8[Golgi] -> GDP[Golgi] + KLMA 10049 DSB M8 GNG G1[Golgi]  (Golgi)

8706. KLMA 10049 DSB M8 GLNG Golgi N linked glycosylation II sec MPOLI complex
   GDP-alpha-D-mannose[Golgi] + KLMA 10049 DSB M8 GNG G1[Golgi] -> GDP[Golgi] + KLMA 10049 DSB M8 GNG G2[Golgi]  (Golgi)

8707. KLMA 10049 DSB M8 GLNG Golgi N linked glycosylation III sec MPoLII complex
   7.8 GDP-alpha-D-mannose[Golgi] + KLMA 10049 DSB M8 GNG G2[Golgi] -> 7.8 GDP[Golgi] + KLMA 10049 DSB M8 GNG G3[Golgi]  (Golgi)

8708. KLMA 10049 DSB M8 GLNG Golgi N linked glycosylation II sec Mnn1p Mnn2p Mnn5p complex
   GDP-alpha-D-mannose[Golgi] + KLMA 10049 DSB M8 GNG G3[Golgi] -> GDP[Golgi] + KLMA 10049 DSB M8 GNG G4[Golgi]  (Golgi)

8709. KLMA_10049_DSB_M8_GNG_G4 Mature
   KLMA 10049 DSB M8 GNG G4[Golgi] -> KLMA 10049 DSB M8 GNG G4 mature[Golgi]  (Golgi)

8710. KLMA_10049_DSB_M8_GNG_G4_mature_GLER3_final demand
   KLMA_10049_mature -> KLMA_10049_folding  (endoplasmic reticulum)

8711. sec_Pdi1p_complex_formation
   KLMA_10049_folding -> sec_Pdi1p_complex  (endoplasmic reticulum)

8712. sec_Mnl1p_Pdi1p_complex_formation
   KLMA_10049_folding + KLMA_40481_folding -> sec_Mnl1p_Pdi1p_complex  (endoplasmic reticulum)

8713. KLMA_10094_ERAD2B
   KLMA_10094_misf -> KLMA_10094_misf_G1  (endoplasmic reticulum)

8714. KLMA_10094_ER no real function3
   KLMA_10094_misf_G1 -> KLMA_10094_misf_G2  (endoplasmic reticulum)

8715. KLMA_10094_ER no real function4
   KLMA_10094_misf_G2 -> KLMA_10094_misf_G3  (endoplasmic reticulum)

8716. KLMA 10094 GPImisfoldII
   KLMA_10094_misf_G3 -> KLMA_10094_misf_G4  (endoplasmic reticulum)

8717. KLMA 10094 sec Cue1p Ubc6p Ubc7p Hrd1p Hrd3p Der1p complex
   KLMA_10094_misf_G4 -> KLMA_10094_misf_G5  (endoplasmic reticulum)

8718. KLMA_10094_ERADM2_sec_Cue1p_Ubc6p_Ubc7p_Doa10p_complex
   KLMA_10094_misf_G4 -> KLMA_10094_misf_G5  (endoplasmic reticulum)

8719. KLMA 10094 ERAD sec Dsk2p Rad23p Uba1p complex
   KLMA 10094 misf G6 -> KLMA 10094 misfolding  (cytoplasm)

8720. KLMA_10094_degradation_misfolding_c
   KLMA 10094 misfolding -> KLMA 10094 subunit  (cytoplasm)

8721. r_KLMA_10094_subunit_degradation
   419 ATP + 419 H2O + KLMA 10094 subunit -> 419 H+ + 419 ADP + 419 phosphate + 14 L-glycine + 20 L-serine + 10 L-glutamate + 11 L-glutamine + 22 L-aspartate + 17 L-alanine + 12 L-asparagine + 15 L-arginine + 14 L-threonine + 10 L-cysteine + 5 L-tryptophan + 8 L-methionine + 40 L-leucine + 20 L-valine + 22 L-isoleucine + 15 L-lysine + 9 L-proline + 13 L-histidine + 32 L-phenylalanine + 15 L-tyrosine  (cytoplasm)

8722. KLMA_10094_cycle_accumulation
   KLMA_10094_misf -> KLMA_10094_misf2  (endoplasmic reticulum)

8723. KLMA_10094 Mature
   KLMA_10094[Golgi] -> KLMA 10094 mature[Golgi]  (Golgi)

8724. KLMA_10371_ERAD2B
   KLMA_10371_misf -> KLMA_10371_misf_G1  (endoplasmic reticulum)

8725. KLMA_10371_ER no real function3
   KLMA_10371_misf_G1 -> KLMA_10371_misf_G2  (endoplasmic reticulum)

8726. KLMA_10371_ER no real function4
   KLMA_10371_misf_G2 -> KLMA_10371_misf_G3  (endoplasmic reticulum)

8727. KLMA 10371 GPImisfoldII
   KLMA_10371_misf_G3 -> KLMA_10371_misf_G4  (endoplasmic reticulum)

8728. KLMA_10371_Survaliancecplx formation of misfoled protein_Yos9p_Hrd3p_Hrd1p_Usa1p_Der1p
   KLMA_10371_misf_G4 -> KLMA_10371_misf_G5  (endoplasmic reticulum)

8729. KLMA 10371 ERAD sec Dsk2p Rad23p Uba1p complex
   KLMA 10371 misf G6 -> KLMA 10371 misfolding  (cytoplasm)

8730. KLMA_10371_degradation_misfolding_c
   KLMA 10371 misfolding -> KLMA 10371 subunit  (cytoplasm)

8731. r_KLMA_10371_subunit_degradation
   504 ATP + 504 H2O + KLMA 10371 subunit -> 504 H+ + 504 ADP + 504 phosphate + 17 L-glycine + 35 L-serine + 22 L-glutamate + 16 L-glutamine + 19 L-aspartate + 21 L-alanine + 16 L-asparagine + 16 L-arginine + 16 L-threonine + 2 L-cysteine + 3 L-tryptophan + 6 L-methionine + 38 L-leucine + 30 L-valine + 24 L-isoleucine + 32 L-lysine + 21 L-proline + 13 L-histidine + 21 L-phenylalanine + 21 L-tyrosine  (cytoplasm)

8732. KLMA_10371_cycle_accumulation
   KLMA_10371_misf -> KLMA_10371_misf2  (endoplasmic reticulum)

8733. KLMA_10371 Mature
   KLMA_10371[Golgi] -> KLMA 10371 mature[Golgi]  (Golgi)

8734. KLMA 10371 mature transportFromGolgiToOthercompartment
   KLMA 10371 mature[Golgi] -> KLMA 10371 folding[Golgi]  (Golgi)

8735. KLMA_10441_ERAD2B
   KLMA_10441_misf -> KLMA_10441_misf_G1  (endoplasmic reticulum)

8736. KLMA_10441_ER no real function3
   KLMA_10441_misf_G1 -> KLMA_10441_misf_G2  (endoplasmic reticulum)

8737. KLMA_10441_ER no real function4
   KLMA_10441_misf_G2 -> KLMA_10441_misf_G3  (endoplasmic reticulum)

8738. KLMA 10441 GPImisfoldII
   KLMA_10441_misf_G3 -> KLMA_10441_misf_G4  (endoplasmic reticulum)

8739. KLMA_10441_Survaliancecplx formation of misfoled protein_Yos9p_Hrd3p_Hrd1p_Usa1p_Der1p
   KLMA_10441_misf_G4 -> KLMA_10441_misf_G5  (endoplasmic reticulum)

8740. KLMA 10441 ERAD sec Dsk2p Rad23p Uba1p complex
   KLMA 10441 misf G6 -> KLMA 10441 misfolding  (cytoplasm)

8741. KLMA_10441_degradation_misfolding_c
   KLMA 10441 misfolding -> KLMA 10441 subunit  (cytoplasm)

8742. r_KLMA_10441_subunit_degradation
   209 ATP + 209 H2O + KLMA 10441 subunit -> 209 H+ + 209 ADP + 209 phosphate + 6 L-glycine + 6 L-serine + 7 L-glutamate + 9 L-glutamine + 5 L-aspartate + 8 L-alanine + 3 L-asparagine + 7 L-arginine + 7 L-threonine + 2 L-cysteine + 4 L-tryptophan + 5 L-methionine + 21 L-leucine + 10 L-valine + 12 L-isoleucine + 11 L-lysine + 7 L-proline + 3 L-histidine + 18 L-phenylalanine + 11 L-tyrosine  (cytoplasm)

8743. KLMA_10441_cycle_accumulation
   KLMA_10441_misf -> KLMA_10441_misf2  (endoplasmic reticulum)

8744. KLMA_10441 Mature
   KLMA_10441[Golgi] -> KLMA 10441 mature[Golgi]  (Golgi)

8745. KLMA_10448_ERAD2B
   KLMA_10448_misf -> KLMA_10448_misf_G1  (endoplasmic reticulum)

8746. KLMA_10448_ER no real function3
   KLMA_10448_misf_G1 -> KLMA_10448_misf_G2  (endoplasmic reticulum)

8747. KLMA_10448_ER no real function4
   KLMA_10448_misf_G2 -> KLMA_10448_misf_G3  (endoplasmic reticulum)

8748. KLMA 10448 GPImisfoldII
   KLMA_10448_misf_G3 -> KLMA_10448_misf_G4  (endoplasmic reticulum)

8749. KLMA_10448_Survaliancecplx formation of misfoled protein_Yos9p_Hrd3p_Hrd1p_Usa1p_Der1p
   KLMA_10448_misf_G4 -> KLMA_10448_misf_G5  (endoplasmic reticulum)

8750. KLMA 10448 ERAD sec Dsk2p Rad23p Uba1p complex
   KLMA 10448 misf G6 -> KLMA 10448 misfolding  (cytoplasm)

8751. KLMA_10448_degradation_misfolding_c
   KLMA 10448 misfolding -> KLMA 10448 subunit  (cytoplasm)

8752. r_KLMA_10448_subunit_degradation
   252 ATP + 252 H2O + KLMA 10448 subunit -> 252 H+ + 252 ADP + 252 phosphate + 13 L-glycine + 20 L-serine + 12 L-glutamate + 12 L-glutamine + 10 L-aspartate + 10 L-alanine + 7 L-asparagine + 12 L-arginine + 9 L-threonine + 3 L-cysteine + 3 L-tryptophan + 6 L-methionine + 14 L-leucine + 17 L-valine + 11 L-isoleucine + 14 L-lysine + 2 L-proline + 4 L-histidine + 9 L-phenylalanine + 7 L-tyrosine  (cytoplasm)

8753. KLMA_10448_cycle_accumulation
   KLMA_10448_misf -> KLMA_10448_misf2  (endoplasmic reticulum)

8754. KLMA_10448 Mature
   KLMA_10448[Golgi] -> KLMA 10448 mature[Golgi]  (Golgi)

8755. KLMA 10478 M9 ERAD2B
   KLMA_10478_M9_misf -> KLMA_10478_M9_misf_G1  (endoplasmic reticulum)

8756. KLMA 10478 M9 GPImisfoldII
   KLMA_10478_M9_misf_G3 -> KLMA_10478_M9_misf_G4  (endoplasmic reticulum)

8757. KLMA 10478 M9 sec Cue1p Ubc6p Ubc7p Hrd1p Hrd3p Der1p complex
   KLMA_10478_M9_misf_G4 -> KLMA_10478_M9_misf_G5  (endoplasmic reticulum)

8758. KLMA 10478 M9 ERADM2 sec Cue1p Ubc6p Ubc7p Doa10p complex
   KLMA_10478_M9_misf_G4 -> KLMA_10478_M9_misf_G5  (endoplasmic reticulum)

8759. KLMA_10478_degradation_misfolding_c
   KLMA 10478 misfolding -> KLMA 10478 subunit  (cytoplasm)

8760. r_KLMA_10478_subunit_degradation
   793 ATP + 793 H2O + KLMA 10478 subunit -> 793 H+ + 793 ADP + 793 phosphate + 29 L-glycine + 62 L-serine + 48 L-glutamate + 13 L-glutamine + 33 L-aspartate + 33 L-alanine + 32 L-asparagine + 21 L-arginine + 40 L-threonine + 8 L-cysteine + 8 L-tryptophan + 13 L-methionine + 67 L-leucine + 31 L-valine + 33 L-isoleucine + 40 L-lysine + 37 L-proline + 14 L-histidine + 30 L-phenylalanine + 19 L-tyrosine  (cytoplasm)

8761. KLMA 10478 M9 cycle accumulation
   KLMA_10478_M9_misf -> KLMA_10478_M9_misf2  (endoplasmic reticulum)

8762. KLMA 10478 M8 GLNG Golgi N linked glycosylation I sec Och1p complex
   2 GDP-alpha-D-mannose[Golgi] + KLMA 10478 M8[Golgi] -> 2 GDP[Golgi] + KLMA 10478 M8 GNG G1[Golgi]  (Golgi)

8763. KLMA 10478 M8 GLNG Golgi N linked glycosylation II sec MPOLI complex
   2 GDP-alpha-D-mannose[Golgi] + KLMA 10478 M8 GNG G1[Golgi] -> 2 GDP[Golgi] + KLMA 10478 M8 GNG G2[Golgi]  (Golgi)

8764. KLMA 10478 M8 GLNG Golgi N linked glycosylation III sec MPoLII complex
   15.6 GDP-alpha-D-mannose[Golgi] + KLMA 10478 M8 GNG G2[Golgi] -> 15.6 GDP[Golgi] + KLMA 10478 M8 GNG G3[Golgi]  (Golgi)